Pathway: Monobactam biosynthesis - Methylosinus sp. 3S-1
KEGG pathway myss00261
Organism: Methylosinus sp. 3S-1 (Prokaryotes > Bacteria > Alphaproteobacteria > Methylosinus)
Genes are placed on KEGG's reference pathway by orthology. The organism may not use every step.
Only part of this genome's gene assignments is listed here.
Class: Metabolism > Biosynthesis of other secondary metabolites

[Reactions]
Sulfate => Adenylyl sulfate. ATP + Sulfate <=> Diphosphate + Adenylyl sulfate (R00529, EC 2.7.7.4). Catalysed by sulfate adenylyltransferase subunit 2: cysD_1 (Ms3S1_00690), cysD_2 (Ms3S1_35660).
(2S,4S)-4-Hydroxy-2,3,4,5-tetrahydrodipicolinate => 2,3,4,5-Tetrahydrodipicolinate. 2,3,4,5-Tetrahydrodipicolinate + NAD+ + H2O <=> (2S,4S)-4-Hydroxy-2,3,4,5-tetrahydrodipicolinate + NADH + H+ (R04198, EC 1.17.1.8). Catalysed by 4-hydroxy-tetrahydrodipicolinate reductase: dapB (Ms3S1_41880).
(2S,4S)-4-Hydroxy-2,3,4,5-tetrahydrodipicolinate => 2,3,4,5-Tetrahydrodipicolinate. 2,3,4,5-Tetrahydrodipicolinate + NADP+ + H2O <=> (2S,4S)-4-Hydroxy-2,3,4,5-tetrahydrodipicolinate + NADPH + H+ (R04199, EC 1.17.1.8). Catalysed by 4-hydroxy-tetrahydrodipicolinate reductase: dapB.
